YT_bin_6_pep (JianfengLiu1/Biohydrogen_GEMs_iMeta): Murein Recycling
Organism: an organism or community that the file does not name
13 reactions and 2 genes.
The model file names no subsystems; reactions are grouped by the subsystem or pathway that their identifiers have in BiGG, VMH, KEGG or MetaCyc, so a group may be only a fragment of its pathway.

1. Murein D,D-endopeptidase (murein4px4px4p) (periplasm) (MDDEP4pp)
   H2O + Three disacharide linked murein units (tetrapeptide crosslinked tetrapeptide (A2pm->D-ala) & tetrapeptide corsslinked tetrapeptide (A2pm->D-ala)) (middle of chain) => Three disacharide linked murein units (tetrapeptide crosslinked tetrapeptide (A2pm->D-ala), one uncrosslinked tetrapaptide) (middle of chain)  (periplasm)
   MetaNetX MNXR143211

2. Murein lytic transglycosylase (murein4px4p4p) (periplasm) (MLTGY4pp)
   Three disacharide linked murein units (tetrapeptide crosslinked tetrapeptide (A2pm->D-ala), one uncrosslinked tetrapaptide) (middle of chain) => N-Acetyl-D-glucosamine(anhydrous)N-Acetylmuramyl-tetrapeptide + Two disacharide linked murein units, tetrapeptide corsslinked tetrapeptide (A2pm->D-ala) (middle of chain)  (periplasm)
   MetaNetX MNXR143248

3. N-Acetyl-D-glucosamine(anhydrous)N-Acetylmuramyl-tetrapeptide amidase (periplasm) (AGM4PApp)
   N-Acetyl-D-glucosamine(anhydrous)N-Acetylmuramyl-tetrapeptide + H2O => L-alanine-D-glutamate-meso-2,6-diaminoheptanedioate-D-alanine + N-Acetyl-D-glucosamine(anhydrous)N-Acetylmuramic acid  (periplasm)
   MetaNetX MNXR95546

4. Tetrapeptide (LalaDgluMdapDala) transport via ABC system (periplasm) (4PEPTabcpp)
   L-alanine-D-glutamate-meso-2,6-diaminoheptanedioate-D-alanine [periplasm] + ATP [cytosol] + H2O [cytosol] => L-alanine-D-glutamate-meso-2,6-diaminoheptanedioate-D-alanine [cytosol] + ADP [cytosol] + H+ [cytosol] + Phosphate [cytosol]
   Genes: YT_bin_6_GM000474
   MetaNetX MNXR95050

5. UDP-N-acetylmuramate:L-alanyl-gamma-D-glutamyl-meso-diaminopimelate-D-alanine ligase (UM4PL)
   L-alanine-D-glutamate-meso-2,6-diaminoheptanedioate-D-alanine + ATP + UDP-N-acetylmuramate => ADP + H+ + Phosphate + UDP-N-acetylmuramoyl-L-alanyl-D-gamma-glutamyl-meso-2,6-diaminopimelate-D-alanine  (cytosol)
   MetaNetX MNXR143441

6. UDP-N-acetylmuramoyl-L-alanyl-D-gamma-glutamyl-meso-2,6-diaminopimelate-D-alanine L,D-carboxypeptidase (UM4PCP)
   H2O + UDP-N-acetylmuramoyl-L-alanyl-D-gamma-glutamyl-meso-2,6-diaminopimelate-D-alanine => D-Alanine + UDP-N-acetylmuramoyl-L-alanyl-D-gamma-glutamyl-meso-2,6-diaminopimelate  (cytosol)
   MetaNetX MNXR105116

7. Murein D,D-endopeptidase (murein4px4p) (periplasm) (MDDEP1pp)
   H2O + Two disacharide linked murein units, tetrapeptide corsslinked tetrapeptide (A2pm->D-ala) (middle of chain) => Two linked disacharide tetrapeptide murein units (uncrosslinked, middle of chain)  (periplasm)
   MetaNetX MNXR143210

8. Murein lytic transglycosylase (murein4p4p) (periplasm) (MLTGY1pp)
   Two linked disacharide tetrapeptide murein units (uncrosslinked, middle of chain) => 2 N-Acetyl-D-glucosamine(anhydrous)N-Acetylmuramyl-tetrapeptide  (periplasm)
   MetaNetX MNXR143245

9. Murein L,D-endopeptidase (murein5px3p) (periplasm) (MLDEP2pp)
   H2O + Two disacharide linked murein units, pentapeptide corsslinked tripeptide (A2pm->A2pm) (middle of chain) => Two linked disacharide pentapeptide and tripeptide murein units (uncrosslinked, middle of chain)  (periplasm)
   Genes: YT_bin_6_GM001142
   MetaNetX MNXR143243

10. Murein lytic transglycosylase (murein4p3p) (periplasm) (MLTGY2pp)
   Two linked disacharide tetrapeptide and tripeptide murein units (uncrosslinked, middle of chain) => N-Acetyl-D-glucosamine(anhydrous)N-Acetylmuramyl-tripeptide + N-Acetyl-D-glucosamine(anhydrous)N-Acetylmuramyl-tetrapeptide  (periplasm)
   MetaNetX MNXR143246

11. N-Acetyl-D-glucosamine(anhydrous)N-Acetylmuramyl-tripeptide amidase (periplasm) (AGM3PApp)
   N-Acetyl-D-glucosamine(anhydrous)N-Acetylmuramyl-tripeptide + H2O => L-alanine-D-glutamate-meso-2,6-diaminoheptanedioate + N-Acetyl-D-glucosamine(anhydrous)N-Acetylmuramic acid  (periplasm)
   MetaNetX MNXR95543

12. Tripeptide (LalaDgluMdap) transport via ABC system (periplasm) (3PEPTabcpp)
   L-alanine-D-glutamate-meso-2,6-diaminoheptanedioate [periplasm] + ATP [cytosol] + H2O [cytosol] => L-alanine-D-glutamate-meso-2,6-diaminoheptanedioate [cytosol] + ADP [cytosol] + H+ [cytosol] + Phosphate [cytosol]
   Genes: YT_bin_6_GM000474
   MetaNetX MNXR94970

13. UDP-N-acetylmuramate:L-alanyl-gamma-D-glutamyl-meso-diaminopimelate ligase (UM3PL)
   L-alanine-D-glutamate-meso-2,6-diaminoheptanedioate + ATP + UDP-N-acetylmuramate => ADP + H+ + Phosphate + UDP-N-acetylmuramoyl-L-alanyl-D-gamma-glutamyl-meso-2,6-diaminopimelate  (cytosol)
   MetaNetX MNXR143440